One subsystem of rk_C_griseus (natJimenez/eukaryo_methods), a genome-scale metabolic model of an organism or community that the file does not name: 33 reactions and 36 genes.
The model file names no subsystems; reactions are grouped by the subsystem or pathway that their identifiers have in BiGG, VMH, KEGG or MetaCyc, so a group may be only a fragment of its pathway.

reaction | equation | compartment | EC | gene rule | PMID
O-phospho-L-serine phosphohydrolase | H2O + O-Phospho-L-serine <-> Orthophosphate + L-Serine | system | 3.1.3.3 | EGW12701.1 | -
L-serine ammonia-lyase | L-Serine <-> Ammonia + Pyruvate | system | 4.3.1.17, 4.3.1.19 | EGW13851.1 or EGW13850.1 | -
L-Serine:pyruvate aminotransferase | Pyruvate + L-Serine <-> L-Alanine + Hydroxypyruvate | system | 2.6.1.51 | EGV95319.1 | -
L-Serine:glyoxylate aminotransferase | Glyoxylate + L-Serine <-> Glycine + Hydroxypyruvate | system | 2.6.1.45 | EGV95319.1 | -
glycine:oxygen oxidoreductase (deaminating); | H2O + Oxygen + Glycine <-> Ammonia + Hydrogen peroxide + Glyoxylate | system | 1.4.3.3, 1.4.3.19 | EGW10626.1 | -
Glycine:2-oxoglutarate aminotransferase | 2-Oxoglutarate + Glycine <-> L-Glutamate + Glyoxylate | system | 2.6.1.4, 2.6.1.44 | EGV92311.1 or EGV95319.1 | -
3-Phosphoserine:2-oxoglutarate aminotransferase | 2-Oxoglutarate + O-Phospho-L-serine <-> L-Glutamate + 3-Phosphonooxypyruvate | system | 2.6.1.52 | EGW07213.1 | -
3-Phospho-D-glycerate:NAD+ 2-oxidoreductase | NAD+ + 3-Phospho-D-glycerate <-> NADH + H+ + 3-Phosphonooxypyruvate | system | 1.1.1.95 | EGW09215.1 | -
Acetyl-CoA:glycine C-acetyltransferase | Acetyl-CoA + Glycine <-> CoA + L-2-Amino-3-oxobutanoic acid | system | 2.3.1.29 | EGV94327.1 | -
L-threonine:NAD+ oxidoreductase | NAD+ + L-Threonine <-> NADH + H+ + L-2-Amino-3-oxobutanoic acid | system | 1.1.1.103 | EGW10353.1 | -
sarcosine:oxygen oxidoreductase (demethylating) | H2O + Oxygen + Sarcosine <-> Hydrogen peroxide + Glycine + Formaldehyde | system | 1.5.3.1 | EGW14985.1 | -
sarcosine:electron-transfer flavoprotein oxidoreductase (demethylating) | Tetrahydrofolate + Sarcosine + Electron-transferring flavoprotein <-> Glycine + 5,10-Methylenetetrahydrofolate + Reduced electron-transferring flavoprotein | system | 1.5.8.3 | EGW07295.1 or EGW07835.1 | -
5,10-Methylenetetrahydrofolate:glycine hydroxymethyltransferase | H2O + Glycine + 5,10-Methylenetetrahydrofolate <-> L-Serine + Tetrahydrofolate | system | 2.1.2.1 | EGW02267.1 or EGW01279.1 | -
L-serine hydro-lyase (adding hydrogen sulfide, L-cysteine-forming) | L-Serine + Hydrogen sulfide <-> H2O + L-Cysteine | system | 4.2.1.22 | EGW02920.1 | -
L-cystathionine cysteine-lyase (deaminating; 2-oxobutanoate-forming) | H2O + L-Cystathionine <-> Ammonia + L-Cysteine + 2-Oxobutanoate | system | 4.4.1.1 | EGW06584.1 | -
L-threonine ammonia-lyase (2-oxobutanoate-forming) | L-Threonine <-> Ammonia + 2-Oxobutanoate | system | 4.3.1.19 | EGW13851.1 or EGW13850.1 | -
L-serine hydro-lyase (adding homocysteine; L-cystathionine-forming) | L-Serine + L-Homocysteine <-> H2O + L-Cystathionine | system | 4.2.1.22 | EGW02920.1 | -
N,N-dimethylglycine,5,6,7,8-tetrahydrofolate:electron-transferflavoprotein oxidoreductase (demethylating,5,10-methylenetetrahydrofolate-forming) | Tetrahydrofolate + N,N-Dimethylglycine + Electron-transferring flavoprotein <-> 5,10-Methylenetetrahydrofolate + Sarcosine + Reduced electron-transferring flavoprotein | system | 1.5.8.4 | EGW07295.1 | -
[protein]-S8-aminomethyldihydrolipoyllysine:tetrahydrofolate aminomethyltransferase (ammonia-forming) | Tetrahydrofolate + [Protein]-S8-aminomethyldihydrolipoyllysine <-> Ammonia + 5,10-Methylenetetrahydrofolate + Dihydrolipoylprotein | system | 2.1.2.10 | EGW08938.1 | -
dihydrolipoylprotein:NAD+ oxidoreductase | NAD+ + Dihydrolipoylprotein -> NADH + H+ + Lipoylprotein | system | 1.8.1.4 | EGV93120.1 | -
glycine:lipoylprotein oxidoreductase (decarboxylating and acceptor-aminomethylating) | Glycine + Lipoylprotein <-> CO2 + [Protein]-S8-aminomethyldihydrolipoyllysine | system | 1.4.4.2 | EGV97323.1 | -
L-threonine acetaldehyde-lyase (glycine-forming) | L-Threonine <-> Glycine + Acetaldehyde | system | 4.1.2.5, 4.1.2.48 | EGV97886.1 | -
succinyl-CoA:glycine C-succinyltransferase (decarboxylating) | Glycine + Succinyl-CoA <-> CoA + CO2 + 5-Aminolevulinate | system | 2.3.1.37 | EGW05673.1 | -
L-allo-threonine acetaldehyde-lyase (glycine-forming) | L-Allothreonine <-> Glycine + Acetaldehyde | system | 4.1.2.48, 4.1.2.49 | EGV97886.1 | -
D-Glycerate:NAD+ 2-oxidoreductase | NAD+ + D-Glycerate <-> NADH + H+ + Hydroxypyruvate | system | 1.1.1.26, 1.1.1.29, 1.1.1.81 | EGW00407.1 or EGW00864.1 or EGV92189.1 | -
D-glycerate:NADP+ 2-oxidoreductase | NADP+ + D-Glycerate <-> NADPH + H+ + Hydroxypyruvate | system | 1.1.1.79, 1.1.1.81 | EGW00407.1 or EGW00864.1 or EGW05580.1 or EGV92189.1 | -
choline:acceptor 1-oxidoreductase | Acceptor + Choline <-> Reduced acceptor + Betaine aldehyde | system | 1.1.99.1 | EGW00703.1 | -
p-cumic alcohol:NAD+ oxidoreductase | H2O + NAD+ + Betaine aldehyde <-> NADH + 2 H+ + Betaine | system | 1.2.1.8 | EGV92911.1 | -
p-Cumic alcohol:NADP+ oxidoreductase | H2O + NADP+ + Betaine aldehyde <-> NADPH + 2 H+ + Betaine | system | 1.2.1.8 | EGV92911.1 | -
Trimethylaminoacetate:L-homosysteine S-methyltransferase | L-Homocysteine + Betaine <-> L-Methionine + N,N-Dimethylglycine | system | 2.1.1.5 | EGW04217.1 | -
O-phospho-L-homoserine phosphate-lyase (adding water;L-threonine-forming) | H2O + O-Phospho-L-homoserine <-> Orthophosphate + L-Threonine | system | 4.2.3.1 | EGW14196.1 or EGW03661.1 | -
S-Adenosyl-L-methionine:guanidinoacetate N-methyltransferase | S-Adenosyl-L-methionine + Guanidinoacetate <-> S-Adenosyl-L-homocysteine + Creatine | system | 2.1.1.2 | EGV99499.1 | -
aminoacetone:oxygen oxidoreductase(deaminating) | H2O + Oxygen + Aminoacetone <-> Ammonia + Hydrogen peroxide + Methylglyoxal | system | 1.4.3.4, 1.4.3.21 | EGV97092.1 or EGV97091.1 or EGW08067.1 or EGW08065.1 | -

Subsystem: Glycine, serine and threonine metabolism